Glycine, serine and threonine metabolism in Lacticaseibacillus paracasei subsp. paracasei Lpp43
Subsystem of Lactobacillus paracasei subsp. paracasei Lpp43 (Tjmoutinho/Lactobacillus), a genome-scale metabolic model of Lacticaseibacillus paracasei subsp. paracasei Lpp43. It holds 21 reactions and 24 genes.
The model file names no subsystems; reactions are grouped by the subsystem or pathway that their identifiers have in BiGG, VMH, KEGG or MetaCyc, so a group may be only a fragment of its pathway.

1. ATP:L-aspartate 4-phosphotransferase (rxn00337_c), EC 2.7.2.4
   ATP + L-Aspartate <=> ADP + 4-Phospho-L-aspartate  (cytosol)
   Genes: 1256212_._3_._peg_._1260 or 1256212_._3_._peg_._2157

2. L-Aspartate-4-semialdehyde:NADP+ oxidoreductase (phosphorylating) (rxn01643_c), EC 1.2.1.11
   NADPH + H+ + 4-Phospho-L-aspartate => NADP + Phosphate + L-Aspartate4-semialdehyde  (cytosol)
   Genes: 1256212_._3_._peg_._2159 or 1256212_._3_._peg_._2159

3. L-Homoserine:NAD+ oxidoreductase (rxn01301_c), EC 1.1.1.3
   NAD + L-Homoserine <=> NADH + H+ + L-Aspartate4-semialdehyde  (cytosol)
   Genes: 1256212_._3_._peg_._1261 or 1256212_._3_._peg_._1261

4. L-Homoserine:NADP+ oxidoreductase (rxn01302_c), EC 1.1.1.3
   NADP + L-Homoserine <=> NADPH + H+ + L-Aspartate4-semialdehyde  (cytosol)
   Genes: 1256212_._3_._peg_._1261 or 1256212_._3_._peg_._1261

5. ATP:(R)-glycerate 3-phosphotransferase (rxn01102_c), EC 2.7.1.31
   ATP + Glycerate <=> ADP + H+ + 3-Phosphoglycerate  (cytosol)
   Genes: 1256212_._3_._peg_._262

6. 3-Phospho-D-glycerate:NAD+ 2-oxidoreductase (rxn01101_c), EC 1.1.1.95
   NAD + 3-Phosphoglycerate <=> NADH + H+ + 3-Phosphonooxypyruvate  (cytosol)
   Genes: 1256212_._3_._peg_._2919

7. D-Glycerate:NADP+ 2-oxidoreductase (rxn01013_c), EC 1.1.1.79, 1.1.1.81
   NADP + Glycerate <=> NADPH + H+ + Hydroxypyruvate  (cytosol)
   Genes: 1256212_._3_._peg_._466 or 1256212_._3_._peg_._466

8. D-Glycerate:NAD+ 2-oxidoreductase (rxn01011_c), EC 1.1.1.26, 1.1.1.29, 1.1.1.81
   NAD + Glycerate <=> NADH + H+ + Hydroxypyruvate  (cytosol)
   Genes: 1256212_._3_._peg_._466 or 1256212_._3_._peg_._466 or 1256212_._3_._peg_._466

9. ATP:L-homoserine O-phosphotransferase (rxn01300_c), EC 2.7.1.39
   ATP + L-Homoserine <=> ADP + H+ + O-Phospho-L-homoserine  (cytosol)
   Genes: 1256212_._3_._peg_._1263

10. O-phospho-L-homoserine phosphate-lyase (adding water;L-threonine-forming) (rxn01069_c), EC 4.2.3.1, 4.2.99.2
   H2O + O-Phospho-L-homoserine => Phosphate + L-Threonine  (cytosol)
   Genes: 1256212_._3_._peg_._1262

11. L-threonine ammonia-lyase (2-oxobutanoate-forming) (rxn00737_c), EC 4.3.1.19
   L-Threonine => NH3 + 2-Oxobutyrate  (cytosol)
   Genes: 1256212_._3_._peg_._2404

12. L-Arginine:glycine amidinotransferase (rxn00404_c), EC 2.1.4.1
   Glycine + L-Arginine <=> Ornithine + Glycocyamine  (cytosol)
   Genes: 1256212_._3_._peg_._727

13. rxn12191 (rxn12191_c), EC 1.1.1.-, 1.1.1.1
   NADP + Choline <=> NADPH + H+ + Betaine aldehyde  (cytosol)
   Genes: 1256212_._3_._peg_._2580 or 1256212_._3_._peg_._572

14. choline dehydrogenase (rxn10770_c), EC 1.1.1.1
   NAD + Choline <=> NADH + H+ + Betaine aldehyde  (cytosol)
   Genes: 1256212_._3_._peg_._2580 or 1256212_._3_._peg_._572

15. L-cystathionine cysteine-lyase (deaminating; 2-oxobutanoate-forming) (rxn00742_c), EC 4.4.1.1
   H2O + Cystathionine => NH3 + L-Cysteine + 2-Oxobutyrate  (cytosol)
   Genes: 1256212_._3_._peg_._2804 or 1256212_._3_._peg_._281

16. L-serine hydro-lyase (adding hydrogen sulfide, L-cysteine-forming) (rxn05909_c), EC 4.2.1.22
   L-Serine + H+ + H2S <=> H2O + L-Cysteine  (cytosol)
   Genes: 1256212_._3_._peg_._2803

17. L-serine ammonia-lyase (rxn00165_c), EC 4.2.1.13, 4.3.1.17, 4.3.1.19
   L-Serine => NH3 + Pyruvate  (cytosol)
   Genes: 1256212_._3_._peg_._1293 and 1256212_._3_._peg_._1294

18. dihydrolipoylprotein:NAD+ oxidoreductase (rxn06493_c), EC 1.8.1.4
   NAD + Dihydrolipolprotein <=> NADH + H+ + Lipoylprotein  (cytosol)
   Genes: (1256212_._3_._peg_._2128 or 1256212_._3_._peg_._2129) or (1256212_._3_._peg_._2128 or 1256212_._3_._peg_._2129)

19. 5,10-Methylenetetrahydrofolate:glycine hydroxymethyltransferase (rxn00692_c), EC 2.1.2.1
   H2O + Glycine + 5-10-Methylenetetrahydrofolate <=> L-Serine + Tetrahydrofolate  (cytosol)
   Genes: 1256212_._3_._peg_._1705

20. L-serine hydro-lyase [adding 1-C-(indol-3-yl)glycerol 3-phosphate; L-tryptophan and glyceraldehyde-3-phosphate-forming] (rxn01964_c), EC 4.2.1.20
   L-Serine + Indoleglycerol phosphate => H2O + L-Tryptophan + Glyceraldehyde3-phosphate  (cytosol)
   Genes: 1256212_._3_._peg_._2591 and 1256212_._3_._peg_._2592

21. S-aminomethyldihydrolipoylprotein:(6S)-tetrahydrofolate aminomethyltransferase (ammonia-forming) (rxn06600_c), EC 2.1.2.10
   Tetrahydrofolate + S-Aminomethyldihydrolipoylprotein => NH3 + 5-10-Methylenetetrahydrofolate + Dihydrolipolprotein  (cytosol)
   Genes: (1256212_._3_._peg_._2128 or 1256212_._3_._peg_._2129) or 1256212_._3_._peg_._2687